Cardiolipin Biosynthesis CL(16:0/20:4(5Z,8Z,11Z,14Z)/18:1(9Z)/18:1(11Z)) (SMP0092789, PW093810)

Organism: Rattus norvegicus
Category: Metabolic

Reactions
1. NADH + Dihydroxyacetone phosphate + Hydrogen Ion => NAD + Glycerol 3-phosphate; enzyme: Glycerol-3-phosphate dehydrogenase [NAD(+)], cytoplasmic (Gpd1l)
2. Palmityl-CoA + Glycerol 3-phosphate => Coenzyme A + LPA(16:0/0:0); enzyme: Glycerol-3-phosphate acyltransferase 2, mitochondrial (Gpat2)
3. Arachidonyl-CoA + LPA(16:0/0:0) => Coenzyme A + PA(16:0/20:4(5Z,8Z,11Z,14Z)); enzyme: 1-acylglycerol-3-phosphate O-acyltransferase 1
4. Transport: PA(16:0/20:4(5Z,8Z,11Z,14Z)) [Mitochondrial Outer Membrane] => PA(16:0/20:4(5Z,8Z,11Z,14Z)) [Mitochondrial Inner Membrane]
5. Cytidine triphosphate + PA(16:0/20:4(5Z,8Z,11Z,14Z)) => CDP-DG(16:0/20:4(5Z,8Z,11Z,14Z)) + Pyrophosphate; enzyme: Phosphatidate cytidylyltransferase (Cds2); EC 2.7.7.41
6. CDP-DG(16:0/20:4(5Z,8Z,11Z,14Z)) + Glycerol 3-phosphate => Cytidine monophosphate + PGP(16:0/20:4(5Z,8Z,11Z,14Z)); enzyme: CDP-diacylglycerol--glycerol-3-phosphate 3-phosphatidyltransferase (Pgs1); EC 2.7.8.5
7. Water + PGP(16:0/20:4(5Z,8Z,11Z,14Z)) => PG(16:0/20:4(5Z,8Z,11Z,14Z)) + Phosphate; enzyme: Phosphatidylglycerophosphatase and protein-tyrosine phosphatase 1 (Ptpmt1)
8. PG(16:0/20:4(5Z,8Z,11Z,14Z)) + CDP-DG(18:1(9Z)/18:1(11Z)) => Cytidine monophosphate + CL(16:0/20:4(5Z,8Z,11Z,14Z)/18:1(9Z)/18:1(11Z)); enzyme: Cardiolipin synthase (CMP-forming) (Crls1)

Linked pathways
Glycolysis via Dihydroxyacetone phosphate

Proteins
Phosphatidate cytidylyltransferase (Cds2, G3V8W2); Phosphatidylglycerophosphatase and protein-tyrosine phosphatase 1 (Ptpmt1, G3V7B6); CDP-diacylglycerol--glycerol-3-phosphate 3-phosphatidyltransferase (Pgs1, D4A5W8); Cardiolipin synthase (CMP-forming) (Crls1, Q5U2V5); Glycerol-3-phosphate dehydrogenase [NAD(+)] (Gpd1l, D3ZAP9); Glycerol-3-phosphate acyltransferase 2, mitochondrial (Gpat2, D3ZI76); 1-acylglycerol-3-phosphate O-acyltransferase 1

Metabolites
Arachidonyl-CoA; CDP-DG(16:0/20:4(5Z,8Z,11Z,14Z)); CDP-DG(18:1(9Z)/18:1(11Z)); CL(16:0/20:4(5Z,8Z,11Z,14Z)/18:1(9Z)/18:1(11Z)); Coenzyme A; Cytidine monophosphate; Cytidine triphosphate; Dihydroxyacetone phosphate; Glycerol 3-phosphate; Hydrogen Ion; LPA(16:0/0:0); NAD; NADH; PA(16:0/20:4(5Z,8Z,11Z,14Z)); PG(16:0/20:4(5Z,8Z,11Z,14Z)); PGP(16:0/20:4(5Z,8Z,11Z,14Z)); Palmityl-CoA; Phosphate; Pyrophosphate; Water

Summary
Cardiolipin (CL) is an important component of the inner mitochondrial membrane where it constitutes about 20% of the total lipid composition. It is essential for the optimal function of numerous enzymes that are involved in mitochondrial energy metabolism (Wikipedia). Cardiolipin biosynthesis occurs mainly in the mitochondria, but there also exists an alternative synthesis route for CDP-diacylglycerol that takes place in the endoplasmic reticulum. This second route may supplement this pathway. All membrane-localized enzymes are coloured dark green in the image. First, dihydroxyacetone phosphate (or glycerone phosphate) from glycolysis is used by the cytosolic enzyme glycerol-3-phosphate dehydrogenase [NAD(+)] to synthesize sn-glycerol 3-phosphate. Second, the mitochondrial outer membrane enzyme glycerol-3-phosphate acyltransferase esterifies an acyl-group to the sn-1 position of sn-glycerol 3-phosphate to form 1-acyl-sn-glycerol 3-phosphate (lysophosphatidic acid or LPA). Third, the enzyme 1-acyl-sn-glycerol-3-phosphate acyltransferase converts LPA into phosphatidic acid (PA or 1,2-diacyl-sn-glycerol 3-phosphate) by esterifying an acyl-group to the sn-2 position of the glycerol backbone. PA is then transferred to the inner mitochondrial membrane to continue cardiolipin synthesis. Fourth, magnesium-dependent phosphatidate cytidylyltransferase catalyzes the conversion of PA into CDP-diacylglycerol. Fifth, CDP-diacylglycerol--glycerol-3-phosphate 3-phosphatidyltransferase synthesizes phosphatidylglycerophosphate (PGP). Sixth, phosphatidylglycerophosphatase and protein-tyrosine phosphatase dephosphorylates PGP to form phosphatidylglycerol (PG). Last, cardiolipin synthase catalyzes the synthesis of cardiolipin by transferring a phosphatidyl group from a second CDP-diacylglycerol to PG. It requires a divalent metal cation cofactor.